Transport [c, mm] in Saccharomyces cerevisiae S288C
Subsystem of The Consensus Genome-Scale Metabolic Model of Yeast (hongzhonglu/digital_cell_course), a genome-scale metabolic model of Saccharomyces cerevisiae S288C. It holds 15 reactions and 1 gene.

- H2O [cytoplasm] ⇌ H2O [mitochondrial membrane]. H2O transport, cytoplasm-mitochondrial membrane, no gene assigned.
- CO2 [cytoplasm] ⇌ CO2 [mitochondrial membrane]. carbon dioxide transport, cytoplasm-mitochondrial membrane, no gene assigned.
- palmitoleoyl-CoA(4-) [cytoplasm] ⇌ palmitoleoyl-CoA(4-) [mitochondrial membrane]. palmitoleoyl-CoA transport, cytoplasm-mitochondrial membrane, no gene assigned.
- oleoyl-CoA [cytoplasm] ⇌ oleoyl-CoA [mitochondrial membrane]. oleoyl-CoA transport, cytoplasm-mitochondrial membrane, no gene assigned.
- diglyceride (1-16:0, 2-16:1) [mitochondrial membrane] ⇌ diglyceride (1-16:0, 2-16:1) [cytoplasm]. diglyceride (1-16:0, 2-16:1) transport, mitochondrial membrane-cytoplasm, no gene assigned.
- diglyceride (1-16:1, 2-16:1) [mitochondrial membrane] ⇌ diglyceride (1-16:1, 2-16:1) [cytoplasm]. diglyceride (1-16:1, 2-16:1) transport, mitochondrial membrane-cytoplasm, no gene assigned.
- diglyceride (1-18:0, 2-16:1) [mitochondrial membrane] ⇌ diglyceride (1-18:0, 2-16:1) [cytoplasm]. diglyceride (1-18:0, 2-16:1) transport, mitochondrial membrane-cytoplasm, no gene assigned.
- diglyceride (1-18:1, 2-16:1) [mitochondrial membrane] ⇌ diglyceride (1-18:1, 2-16:1) [cytoplasm]. diglyceride (1-18:1, 2-16:1) transport, mitochondrial membrane-cytoplasm, no gene assigned.
- diglyceride (1-16:0, 2-18:1) [mitochondrial membrane] ⇌ diglyceride (1-16:0, 2-18:1) [cytoplasm]. diglyceride (1-16:0, 2-18:1) transport, mitochondrial membrane-cytoplasm, no gene assigned.
- diglyceride (1-16:1, 2-18:1) [mitochondrial membrane] ⇌ diglyceride (1-16:1, 2-18:1) [cytoplasm]. diglyceride (1-16:1, 2-18:1) transport, mitochondrial membrane-cytoplasm, no gene assigned.
- palmitate [mitochondrial membrane] ⇌ palmitate [cytoplasm]. palmitate transport, mitochondrial membrane-cytoplasm, no gene assigned.
- stearate [mitochondrial membrane] ⇌ stearate [cytoplasm]. stearate transport, mitochondrial membrane-cytoplasm, no gene assigned.
- CoA [mitochondrial membrane] ⇌ CoA [cytoplasm]. coenzyme A transport, mitochondrial membrane-cytoplasm, encoded by LEU5.
- phosphatidylglycerol backbone [mitochondrial membrane] → phosphatidylglycerol backbone [cytoplasm]. phosphatidylglycerol transport, no gene assigned. pseudo-reaction part of the SLIMEr formalism (PR #112); units in mg/gDWh
- cardiolipin backbone [mitochondrial membrane] → cardiolipin backbone [cytoplasm]. cardiolipin transport, no gene assigned. pseudo-reaction part of the SLIMEr formalism (PR #112); units in mg/gDWh